A KEGG organism pathway
Organism: Shigella sp. PIB (Prokaryotes > Bacteria > Enterobacteria > Shigella)
Genes are placed on KEGG's reference pathway by orthology. The organism may not use every step.
Only part of this genome's gene assignments is listed here.

[Reactions]
- 1D-myo-Inositol 3-phosphate => myo-Inositol. 1D-myo-Inositol 3-phosphate + H2O <=> myo-Inositol + Orthophosphate (R01187, EC 3.1.3.25). Catalysed by myo-inositol-1(or 4)-monophosphatase: suhB (LXH19_06145).
- Inositol 1-phosphate => myo-Inositol. Inositol 1-phosphate + H2O <=> myo-Inositol + Orthophosphate (R01185, EC 3.1.3.25). Catalysed by myo-inositol-1(or 4)-monophosphatase: suhB.
- Glycerone phosphate => D-Glyceraldehyde 3-phosphate. D-Glyceraldehyde 3-phosphate <=> Glycerone phosphate (R01015, EC 5.3.1.1). Catalysed by triosephosphate isomerase (TIM): tpiA (LXH19_21265).
- myo-Inositol 4-phosphate => myo-Inositol. myo-Inositol 4-phosphate + H2O <=> myo-Inositol + Orthophosphate (R01186, EC 3.1.3.25). Catalysed by myo-inositol-1(or 4)-monophosphatase: suhB.
- Phytic acid => Inositol 1,2,3,5,6-pentakisphosphate. Phytic acid + H2O <=> Inositol 1,2,3,5,6-pentakisphosphate + Orthophosphate (R03372, EC 3.1.3.26). Catalysed by 4-phytase / acid phosphatase: appA (LXH19_13705).

Name of this pathway: Inositol phosphate metabolism - Shigella sp. PIB
KEGG pathway shig00562
Class: Metabolism > Carbohydrate metabolism
